Valine, leucine and isoleucine biosynthesis in an organism or community that the file does not name
Subsystem of gapfilled_cpd00034_c0 (C-CoMP-STC/GEM-mit1002), a genome-scale metabolic model of an organism or community that the file does not name. It holds 15 reactions and 10 genes.
The model file names no subsystems; reactions are grouped by the subsystem or pathway that their identifiers have in BiGG, VMH, KEGG or MetaCyc, so a group may be only a fragment of its pathway.

- NADP + 2,3-Dihydroxy-3-methylvalerate ⇌ NADPH + H+ + (R)-3-Hydroxy-3-methyl-2-oxopentanoate in the cytosol. (R)-2,3-Dihydroxy-3-methylpentanoate:NADP+ oxidoreductase (isomerizing) (EC 1.1.1.86), encoded by 3924.
- Pyruvate + L-Valine ⇌ L-Alanine + 3-Methyl-2-oxobutanoate in the cytosol. L-Valine:pyruvate aminotransferase (EC 2.6.1.66), encoded by 2260.
- H2O + Acetyl-CoA + 3-Methyl-2-oxobutanoate → CoA + H+ + 2-Isopropylmalate in the cytosol. acetyl-CoA:3-methyl-2-oxobutanoate C-acetyltransferase (thioester-hydrolysing, carboxymethyl-forming) (EC 2.3.3.13, 4.1.3.12), encoded by 925.
- 2-Isopropylmalate ⇌ H2O + 2-Isopropylmaleate in the cytosol. 2-Isopropylmalate hydro-lyase (EC 4.2.1.33), encoded by (922 and 923) or 923 or 922.
- 3-Isopropylmalate ⇌ H2O + 2-Isopropylmaleate in the cytosol. 3-Isopropylmalate hydro-lyase (EC 4.2.1.33), encoded by (922 and 923) or 923 or 922.
- NAD + 3-Isopropylmalate ⇌ NADH + H+ + 2-isopropyl-3-oxosuccinate in the cytosol. 3-Isopropylmalate:NAD+ oxidoreductase (EC 1.1.1.85), encoded by 924.
- H+ + 2-isopropyl-3-oxosuccinate → CO2 + 4MOP in the cytosol. 2-Oxo-4-methyl-3-carboxypentanoate decarboxylation, no gene assigned.
- H2O + NAD + L-Isoleucine ⇌ NADH + NH3 + H+ + 3MOP in the cytosol. L-Isoleucine:NAD+ oxidoreductase(deaminating) (EC 1.4.1.9), encoded by 1120.
- 2,3-Dihydroxy-3-methylvalerate → H2O + 3MOP in the cytosol. (R)-2,3-Dihydroxy-3-methylpentanoate hydro-lyase (EC 4.2.1.9), encoded by 3920.
- NADH + CO2 + 2-Oxobutyrate ⇌ NAD + D-erythro-3-Methylmalate in the cytosol. (2R,3S)-3-methylmalate:NAD+ oxidoreductase (EC 1.1.1.85), encoded by 924.
- NADP + 2,3-Dihydroxy-isovalerate ⇌ NADPH + H+ + 2-Oxo-3-hydroxyisovalerate in the cytosol. (R)-2,3-Dihydroxy-3-methylbutanoate:NADP+ oxidoreductase (isomerizing) (EC 1.1.1.86), encoded by 3924.
- Pyruvate + H+ + 2-Oxobutyrate → CO2 + 2-Aceto-2-hydroxybutanoate in the cytosol. pyruvate:2-oxobutanoate acetaldehydetransferase (decarboxylating) (EC 2.2.1.6), encoded by 487 or 488.
- 2 Pyruvate + H+ → CO2 + (2S)-2-hydroxy-2-methyl-3-oxobutanoate in the cytosol. pyruvate:pyruvate acetaldehydetransferase (decarboxylating) (EC 2.2.1.6, 4.1.3.18), no gene assigned.
- H2O + Pyruvate + Acetyl-CoA → CoA + H+ + D-Citramalate in the cytosol. rxn05109 (EC 2.3.1.182), no gene assigned.
- D-Citramalate ⇌ H2O + Citraconate in the cytosol. (R)-2-Methylmalate hydro-lyase (EC 4.2.1.35), no gene assigned.